Nucleotide excision repair - Bifidobacterium animalis subsp. lactis BB-12
KEGG pathway bbb03420
Organism: Bifidobacterium animalis subsp. lactis BB-12 (Prokaryotes > Bacteria > Actinomycetota > Bifidobacterium)
Genes are placed on KEGG's reference pathway by orthology. The organism may not use every step.
Class: Genetic Information Processing > Replication and repair

Genes:
* mfd (BIF_01169): transcription-repair coupling factor [K03723; EC 5.6.2.4]
* uvrA (BIF_00976): excinuclease ABC subunit UvrA [K03701]
* BIF_01691: excinuclease ABC subunit UvrA [K03701]
* uvrB (BIF_00301): excinuclease ABC subunit UvrB [K03702]
* uvrC (BIF_00475): excinuclease ABC subunit UvrC [K03703]
* BIF_00428: exodeoxyribonuclease V subunit gamma [K03657; EC 5.6.2.4]
* BIF_00621: UvrD-helicase domain-containing protein [K03657; EC 5.6.2.4]
* BIF_02176: ATP-dependent helicase [K03657; EC 5.6.2.4]
* ligA (BIF_00179): NAD-dependent DNA ligase LigA [K01972; EC 6.5.1.2]
